Glycolysis / Gluconeogenesis in Lactiplantibacillus plantarum
Subsystem of Lactobacillus plantarum strain K35 (Tjmoutinho/Lactobacillus), a genome-scale metabolic model of Lactiplantibacillus plantarum. It holds 22 reactions and 46 genes.
The model file names no subsystems; reactions are grouped by the subsystem or pathway that their identifiers have in BiGG, VMH, KEGG or MetaCyc, so a group may be only a fragment of its pathway.

- ATP + Oxaloacetate => ADP + CO2 + Phosphoenolpyruvate in the cytosol. ATP:oxaloacetate carboxy-lyase (transphosphorylating;phosphoenolpyruvate-forming) (EC 4.1.1.49), encoded by 1590_._326_._peg_._2043.
- Oxaloacetate + ITP <=> CO2 + Phosphoenolpyruvate + IDP in the cytosol. ITP:oxaloacetate carboxy-lyase (adding ITP; phosphoenolpyruvate-forming) (EC 4.1.1.32), encoded by 1590_._326_._peg_._206.
- ATP + Pyruvate <=> ADP + Phosphoenolpyruvate + H+ in the cytosol. ATP:pyruvate 2-O-phosphotransferase (EC 2.7.1.40), encoded by 1590_._326_._peg_._2411.
- 2-Phospho-D-glycerate <=> H2O + Phosphoenolpyruvate in the cytosol. 2-phospho-D-glycerate hydro-lyase (phosphoenolpyruvate-forming) (EC 4.2.1.11), encoded by 1590_._326_._peg_._2433 or 1590_._326_._peg_._3199 or 1590_._326_._peg_._65.
- H2O + Salicin-6P => beta-D-Glucose 6-phosphate + Saligenin in the cytosol. Salicin 6-phosphate glucohydrolase (EC 3.2.1.86), encoded by (1590_._326_._peg_._1118 or 1590_._326_._peg_._1119 or 1590_._326_._peg_._2126 or 1590_._326_._peg_._2129 or 1590_._326_._peg_._2130 or 1590_._326_._peg_._3039 or 1590_._326_._peg_._3269 or 1590_._326_._peg_._37 or 1590_._326_._peg_._576 or 1590_._326_._peg_._775) or (1590_._326_._peg_._1118 or 1590_._326_._peg_._1119 or 1590_._326_._peg_._2126 or 1590_._326_._peg_._2129 or 1590_._326_._peg_._2130 or 1590_._326_._peg_._3039 or 1590_._326_._peg_._3269 or 1590_._326_._peg_._37 or 1590_._326_._peg_._576 or 1590_._326_._peg_._775).
- beta-D-Glucose 6-phosphate <=> D-fructose-6-phosphate in the cytosol. beta-D-Glucose 6-phosphate ketol-isomerase (EC 5.3.1.9), encoded by 1590_._326_._peg_._1371.
- ATP + beta-D-Glucose <=> ADP + H+ + beta-D-Glucose 6-phosphate in the cytosol. ATP:beta-D-glucose 6-phosphotransferase (EC 2.7.1.1, 2.7.1.2), encoded by 1590_._326_._peg_._169.
- D-glucose-6-phosphate <=> beta-D-Glucose 6-phosphate in the cytosol. alpha-D-Glucose 6-phosphate ketol-isomerase (EC 5.1.3.15, 5.3.1.9), encoded by 1590_._326_._peg_._1371.
- NAD + Phosphate + Glyceraldehyde3-phosphate <=> NADH + H+ + 1,3-Bisphospho-D-glycerate in the cytosol. D-Glyceraldehyde-3-phosphate:NAD+ oxidoreductase(phosphorylating) (EC 1.2.1.12, 1.2.1.59), encoded by 1590_._326_._peg_._2670 or 1590_._326_._peg_._3196.
- ATP + 3-Phosphoglycerate <=> ADP + 1,3-Bisphospho-D-glycerate in the cytosol. ATP:3-phospho-D-glycerate 1-phosphotransferase (EC 2.7.2.3), encoded by 1590_._326_._peg_._3197.
- Oxaloacetate + GTP => CO2 + GDP + Phosphoenolpyruvate in the cytosol. GTP:oxaloacetate carboxy-lyase (adding GTP;phosphoenolpyruvate-forming) (EC 4.1.1.32), encoded by 1590_._326_._peg_._206.
- NAD + L-Lactate <=> NADH + Pyruvate + H+ in the cytosol. (S)-Lactate:NAD+ oxidoreductase (EC 1.1.1.27), encoded by (1590_._326_._peg_._1012 or 1590_._326_._peg_._1200 or 1590_._326_._peg_._1311 or 1590_._326_._peg_._1709 or 1590_._326_._peg_._2212 or 1590_._326_._peg_._2969) or (1590_._326_._peg_._1012 or 1590_._326_._peg_._1200 or 1590_._326_._peg_._1311 or 1590_._326_._peg_._1709 or 1590_._326_._peg_._2212 or 1590_._326_._peg_._2969).
- Pyruvate + TPP + H+ => CO2 + 2-Hydroxyethyl-ThPP in the cytosol. pyruvate:thiamin diphosphate acetaldehydetransferase (decarboxylating) (EC 1.2.4.1, 2.2.1.6, 4.1.1.1), encoded by 1590_._326_._peg_._413 or (1590_._326_._peg_._3456 and 1590_._326_._peg_._3457).
- Lipoamide + 2-Hydroxyethyl-ThPP <=> TPP + S-Acetyldihydrolipoamide in the cytosol. 2-(alpha-Hydroxyethyl)thiamine diphosphate:lipoamide (EC 1.2.4.1), encoded by 1590_._326_._peg_._3456 and 1590_._326_._peg_._3457.
- Acetyl-CoA + Dihydrolipoamide <=> CoA + S-Acetyldihydrolipoamide in the cytosol. acetyl-CoA:enzyme N6-(dihydrolipoyl)lysine S-acetyltransferase (EC 2.3.1.12), encoded by 1590_._326_._peg_._3455.
- Glyceraldehyde3-phosphate <=> Glycerone-phosphate in the cytosol. D-glyceraldehyde-3-phosphate aldose-ketose-isomerase (EC 5.3.1.1), encoded by 1590_._326_._peg_._3198.
- H2O + Arbutin-6P => Quinol + beta-D-Glucose 6-phosphate in the cytosol. Arbutin 6-phosphate glucohydrolase (EC 3.2.1.86), encoded by (1590_._326_._peg_._1118 or 1590_._326_._peg_._1119 or 1590_._326_._peg_._2126 or 1590_._326_._peg_._2129 or 1590_._326_._peg_._2130 or 1590_._326_._peg_._3039 or 1590_._326_._peg_._3269 or 1590_._326_._peg_._37 or 1590_._326_._peg_._576 or 1590_._326_._peg_._775) or (1590_._326_._peg_._1118 or 1590_._326_._peg_._1119 or 1590_._326_._peg_._2126 or 1590_._326_._peg_._2129 or 1590_._326_._peg_._2130 or 1590_._326_._peg_._3039 or 1590_._326_._peg_._3269 or 1590_._326_._peg_._37 or 1590_._326_._peg_._576 or 1590_._326_._peg_._775).
- 2-Phospho-D-glycerate <=> 3-Phosphoglycerate in the cytosol. 2-Phospho-D-glycerate 2,3-phosphomutase (EC 5.4.2.1, 5.4.2.11, 5.4.2.12), encoded by 1590_._326_._peg_._609 or 1590_._326_._peg_._830.
- NAD + Ethanol <=> NADH + H+ + Acetaldehyde in the cytosol. Ethanol:NAD+ oxidoreductase (EC 1.1.1.1, 1.1.1.71), encoded by (1590_._326_._peg_._1668 or 1590_._326_._peg_._247 or 1590_._326_._peg_._2698 or 1590_._326_._peg_._2951 or 1590_._326_._peg_._3304) or (1590_._326_._peg_._1668 or 1590_._326_._peg_._247 or 1590_._326_._peg_._2698 or 1590_._326_._peg_._2951 or 1590_._326_._peg_._3304).
- H2O + NAD + Acetaldehyde => NADH + Acetate + 2 H+ in the cytosol. Acetaldehyde:NAD+ oxidoreductase (EC 1.2.1.3, 1.2.1.5), encoded by 1590_._326_._peg_._2762.
- Glucose-1-phosphate <=> D-glucose-6-phosphate in the cytosol. alpha-D-Glucose 1-phosphate 1,6-phosphomutase (EC 5.4.2.2, 5.4.2.5), encoded by 1590_._326_._peg_._3174 or (1590_._326_._peg_._2749 or 1590_._326_._peg_._2777).
- D-Glucose <=> beta-D-Glucose in the cytosol. D-glucose 1-epimerase (EC 5.1.3.3), encoded by 1590_._326_._peg_._2102 or 1590_._326_._peg_._306 or 1590_._326_._peg_._705.